ModelinRefCondition_dgdg184_6_9_12_15_c (bgoli/cbmpy-dev): Methylglyoxal Metabolism
Organism: an organism or community that the file does not name
3 reactions.
The model file names no subsystems; reactions are grouped by the subsystem or pathway that their identifiers have in BiGG, VMH, KEGG or MetaCyc, so a group may be only a fragment of its pathway.

- Dihydroxyacetone phosphate → Phosphate + Methylglyoxal in the cytosol. methylglyoxal synthase (EC 4.2.3.3), no gene assigned.
- Reduced glutathione + Methylglyoxal ⇌ (R)-S-Lactoylglutathione in the cytosol. lactoylglutathione lyase (EC 4.4.1.5), no gene assigned.
- H2O + (R)-S-Lactoylglutathione → H+ + Reduced glutathione + D-Lactate in the cytosol. hydroxyacylglutathione hydrolase (EC 3.1.2.6), no gene assigned.